# De Novo Triacylglycerol Biosynthesis TG(a-25:0/a-25:0/a-17:0) (SMP0110852, PW111895)

Organism: Bos taurus
Category: Metabolic

## Description
A triglyceride (TG, triacylglycerol, TAG, or triacylglyceride) is an ester derived from glycerol and three fatty acids. Triglycerides are the main constituents of body fat in humans and other animals, as well as vegetable fat. They are also present in the blood to enable the bidirectional transference of adipose fat and blood glucose from the liver, and are a major component of human skin oils (Wikipedia). De novo biosynthesis of triglycerides is also known as the phosphatidic acid pathway, and it is mainly associated with the liver and adipose tissue. All membrane-localized enzymes are coloured dark green in the image. First, dihydroxyacetone phosphate (or glycerone phosphate) from glycolysis is used by the cytosolic enzyme glycerol-3-phosphate dehydrogenase [NAD(+)] to synthesize sn-glycerol 3-phosphate. Second, the mitochondrial outer membrane enzyme glycerol-3-phosphate acyltransferase esterifies an acyl-group to the sn-1 position of sn-glycerol 3-phosphate to form 1-acyl-sn-glycerol 3-phosphate (lysophosphatidic acid or LPA). The next three steps are localized to the endoplasmic reticulum membrane. The enzyme 1-acyl-sn-glycerol-3-phosphate acyltransferase converts LPA into phosphatidic acid (1,2-diacyl-sn-glycerol 3-phosphate) by esterifying an acyl-group to the sn-2 position of the glycerol backbone. Next, magnesium-dependent phosphatidate phosphatase catalyzes the conversion of phosphatidic acid into diacylglycerol. Last, the enzyme diacylglycerol O-acyltransferase synthesizes triacylglycerol from diacylglycerol and a fatty acyl-CoA.

## Proteins
Glycerol-3-phosphate dehydrogenase [NAD(+)], cytoplasmic (GPD1, Q5EA88); Dihydroxyacetone phosphate acyltransferase (GNPAT, A4IF87); Lipin 1 (LPIN1, E1BPE8); Diacylglycerol O-acyltransferase 1 (DGAT1, Q8MK44); 1-acyl-sn-glycerol-3-phosphate acyltransferase alpha (AGPAT1, Q95JH2)

## Metabolites
Anteisoheptadecanoyl-CoA; Anteisopentacosanoyl-CoA; Coenzyme A; DG(a-25:0/a-25:0/0:0); Dihydroxyacetone phosphate; Glycerol 3-phosphate; Hydrogen Ion; LPA(a-25:0/0:0); NAD; NADH; PA(a-25:0/a-25:0); Phosphate; TG(a-25:0/a-25:0/a-17:0); Water

## Steps
1. NADH + Dihydroxyacetone phosphate + Hydrogen Ion => NAD + Glycerol 3-phosphate; catalyst: Glycerol-3-phosphate dehydrogenase [NAD(+)], cytoplasmic (GPD1)
2. Anteisopentacosanoyl-CoA + Glycerol 3-phosphate => Coenzyme A + LPA(a-25:0/0:0); catalyst: Dihydroxyacetone phosphate acyltransferase (GNPAT)
3. Transport: LPA(a-25:0/0:0) [Mitochondrial Outer Membrane] => LPA(a-25:0/0:0) [Endoplasmic Reticulum Membrane]
4. LPA(a-25:0/0:0) + Anteisopentacosanoyl-CoA => Coenzyme A + PA(a-25:0/a-25:0); catalyst: 1-acyl-sn-glycerol-3-phosphate acyltransferase alpha (AGPAT1)
5. Water + PA(a-25:0/a-25:0) => DG(a-25:0/a-25:0/0:0) + Phosphate; catalyst: Lipin 1 (LPIN1)
6. DG(a-25:0/a-25:0/0:0) + Anteisoheptadecanoyl-CoA => Coenzyme A + TG(a-25:0/a-25:0/a-17:0); catalyst: Diacylglycerol O-acyltransferase 1 (DGAT1)

## Linked pathways
Glycolysis via Dihydroxyacetone phosphate